Path2Models BMID000000142461: Inositol phosphate metabolism
Organism: Mycoplasma gallisepticum NC08_2008.031-4-3P
1 reaction and 1 gene.
The model assigns no subsystems; reactions are grouped by the KEGG pathway of their KEGG reaction, so a group may be only a fragment of its pathway. Arrows are two-way because the pipeline did not curate directions.

reaction | equation | compartment | EC | gene rule | PMID
D-glyceraldehyde-3-phosphate aldose-ketose-isomerase | glycerone phosphate <=> D-glyceraldehyde 3-phosphate | intracellular | 5.3.1.1 | HFMG08NCA_4384 | -